One subsystem of C_beijerinckii_791 (DriesClose/Validation-PaRMMoSaHN), a genome-scale metabolic model of an organism or community that the file does not name: 3 reactions and 1 gene.

1. ATP:pyridoxal 5'-phosphotransferase, EC 2.7.1.35
   ATP + Pyridoxal -> H+ + ADP + Pyridoxal phosphate  (cytosol)
   Genes: HFBJIN_22870

2. ATP:pyridoxine 5'-phosphotransferase, EC 2.7.1.35
   ATP + Pyridoxol -> H+ + ADP + Pyridoxine phosphate  (cytosol)
   Genes: HFBJIN_22870

3. ATP:pyridoxal 5'-phosphotransferase, EC 2.7.1.35
   ATP + PM -> H+ + ADP + Pyridoxamine phosphate  (cytosol)
   Genes: HFBJIN_22870

Subsystem: pyridoxal 5'-phosphate salvage I